Cardiolipin Biosynthesis CL(22:5(7Z,10Z,13Z,16Z,19Z)/22:5(7Z,10Z,13Z,16Z,19Z)/16:1(9Z)/14:0) (SMP0342202)

Organism: Mus musculus
Category: Metabolite Pathway / Metabolic

Description:
Cardiolipin (CL) is an important component of the inner mitochondrial membrane where it constitutes about 20% of the total lipid composition. It is essential for the optimal function of numerous enzymes that are involved in mitochondrial energy metabolism (Wikipedia). Cardiolipin biosynthesis occurs mainly in the mitochondria, but there also exists an alternative synthesis route for CDP-diacylglycerol that takes place in the endoplasmic reticulum. This second route may supplement this pathway. All membrane-localized enzymes are coloured dark green in the image. First, dihydroxyacetone phosphate (or glycerone phosphate) from glycolysis is used by the cytosolic enzyme glycerol-3-phosphate dehydrogenase [NAD(+)] to synthesize sn-glycerol 3-phosphate. Second, the mitochondrial outer membrane enzyme glycerol-3-phosphate acyltransferase esterifies an acyl-group to the sn-1 position of sn-glycerol 3-phosphate to form 1-acyl-sn-glycerol 3-phosphate (lysophosphatidic acid or LPA). Third, the enzyme 1-acyl-sn-glycerol-3-phosphate acyltransferase converts LPA into phosphatidic acid (PA or 1,2-diacyl-sn-glycerol 3-phosphate) by esterifying an acyl-group to the sn-2 position of the glycerol backbone. PA is then transferred to the inner mitochondrial membrane to continue cardiolipin synthesis. Fourth, magnesium-dependent phosphatidate cytidylyltransferase catalyzes the conversion of PA into CDP-diacylglycerol. Fifth, CDP-diacylglycerol--glycerol-3-phosphate 3-phosphatidyltransferase synthesizes phosphatidylglycerophosphate (PGP). Sixth, phosphatidylglycerophosphatase and protein-tyrosine phosphatase dephosphorylates PGP to form phosphatidylglycerol (PG). Last, cardiolipin synthase catalyzes the synthesis of cardiolipin by transferring a phosphatidyl group from a second CDP-diacylglycerol to PG. It requires a divalent metal cation cofactor.

References:
PMID 3027100, PMID 3755721, PMID 3015943, PMID 1721057, PMID 16682971, PMID 16141072